Glycerophospholipid metabolism - Bacillus sp. BS34A
KEGG pathway bacl00564
Organism: Bacillus sp. BS34A (Prokaryotes > Bacteria > Bacilli > Bacillus)
Projected from a reference pathway through KEGG orthologs, so not all of it need apply to this organism.
Class: Metabolism > Lipid metabolism

Phosphatidylethanolamine (PE) biosynthesis, PA => PS => PE (module M00093, complete in this genome)
1. Phosphatidate => CDP-diacylglycerol. CTP + Phosphatidate <=> Diphosphate + CDP-diacylglycerol (R01799, EC 2.7.7.41). Catalysed by phosphatidate cytidylyltransferase: cdsA (BS34A_18220).
2. CDP-diacylglycerol => Phosphatidylserine. CDP-diacylglycerol + L-Serine <=> CMP + Phosphatidylserine (R01800, EC 2.7.8.8). Catalysed by CDP-diacylglycerol---serine O-phosphatidyltransferase: pssA (BS34A_02810).
3. Phosphatidylserine => Phosphatidylethanolamine. Phosphatidylserine <=> Phosphatidylethanolamine + CO2 (R02055, EC 4.1.1.65). Catalysed by phosphatidylserine decarboxylase: psd (BS34A_02830).

Further reactions
1,2-Diacyl-sn-glycerol => Phosphatidate. ATP + 1,2-Diacyl-sn-glycerol <=> ADP + Phosphatidate (R02240, EC 2.7.1.107). Catalysed by diacylglycerol kinase (ATP): yerQ (BS34A_07690).
sn-Glycero-3-phosphocholine => sn-Glycerol 3-phosphate + Choline. sn-Glycero-3-phosphocholine + H2O <=> Choline + sn-Glycerol 3-phosphate (R01030, EC 3.1.4.46). Catalysed by glycerophosphoryl diester phosphodiesterase: yhdW (BS34A_10810), glpQ_2 (BS34A_26540), glpQ_1 (BS34A_02680).
sn-Glycerol 3-phosphate <=> Glycerone phosphate. sn-Glycerol 3-phosphate + NAD+ <=> Glycerone phosphate + NADH + H+ (R00842, EC 1.1.1.94). Catalysed by glycerol-3-phosphate dehydrogenase (NAD(P)+): gpsA (BS34A_25120).
1-Acyl-sn-glycerol 3-phosphate => Phosphatidate. Phosphatidate + CoA <=> 1-Acyl-sn-glycerol 3-phosphate + Acyl-CoA (R02241, EC 2.3.1.51). Catalysed by 1-acyl-sn-glycerol-3-phosphate acyltransferase: plsC (BS34A_10740).
Glycerone phosphate => sn-Glycerol 1-phosphate. sn-Glycerol 1-phosphate + NAD+ <=> Glycerone phosphate + NADH + H+ (R05679, EC 1.1.1.261). Catalysed by glycerol-1-phosphate dehydrogenase [NAD(P)+]: araM (BS34A_31380).
sn-Glycerol 1-phosphate => Heptaprenylglyceryl phosphate. sn-Glycerol 1-phosphate + all-trans-Heptaprenyl diphosphate <=> Heptaprenylglyceryl phosphate + Diphosphate (R12699, EC 2.5.1.-). Catalysed by heptaprenylglyceryl phosphate synthase: pcrB (BS34A_07570).
Heptaprenylglycerol => Diacetylheptaprenylglycerol. Heptaprenylglycerol + 2 Acetyl-CoA <=> Diacetylheptaprenylglycerol + 2 CoA (R12701, EC 2.3.1.-). Catalysed by heptaprenylglycerol acetyltransferase: yvoF (BS34A_38060).
Glycerone phosphate => sn-Glycerol 1-phosphate. sn-Glycerol 1-phosphate + NADP+ <=> Glycerone phosphate + NADPH + H+ (R05680, EC 1.1.1.261). Catalysed by glycerol-1-phosphate dehydrogenase [NAD(P)+]: araM.
sn-Glycerol 3-phosphate <=> Glycerone phosphate. sn-Glycerol 3-phosphate + NADP+ <=> Glycerone phosphate + NADPH + H+ (R00844, EC 1.1.1.94). Catalysed by glycerol-3-phosphate dehydrogenase (NAD(P)+): gpsA.
sn-Glycerol 3-phosphate <=> Glycerone phosphate. sn-Glycerol 3-phosphate + FAD <=> Glycerone phosphate + FADH2 (R00848, EC 1.1.5.3). Catalysed by glycerol-3-phosphate dehydrogenase: glpD (BS34A_10500).
sn-Glycerol 3-phosphate => CDP-glycerol. CTP + sn-Glycerol 3-phosphate <=> Diphosphate + CDP-glycerol (R00856, EC 2.7.7.39). Catalysed by glycerol-3-phosphate cytidylyltransferase: tagD_2 (BS34A_38870).
sn-Glycerol 3-phosphate => 1-Acyl-sn-glycerol 3-phosphate. Acyl phosphate + sn-Glycerol 3-phosphate <=> 1-Acyl-sn-glycerol 3-phosphate + Orthophosphate (R12241, EC 2.3.1.275). Catalysed by acyl phosphate:glycerol-3-phosphate acyltransferase: yneS (BS34A_20020).
sn-Glycero-3-phosphoethanolamine => Ethanolamine + sn-Glycerol 3-phosphate. sn-Glycero-3-phosphoethanolamine + H2O <=> Ethanolamine + sn-Glycerol 3-phosphate (R01470, EC 3.1.4.46). Catalysed by glycerophosphoryl diester phosphodiesterase: yhdW, glpQ_2, glpQ_1.
CDP-diacylglycerol => Phosphatidylglycerophosphate. CDP-diacylglycerol + sn-Glycerol 3-phosphate <=> CMP + Phosphatidylglycerophosphate (R01801, EC 2.7.8.5). Catalysed by CDP-diacylglycerol---glycerol-3-phosphate 3-phosphatidyltransferase: pgsA_1 (BS34A_18590).
Phosphatidylglycerol => Cardiolipin. 2 Phosphatidylglycerol <=> Cardiolipin + Glycerol (R07390, EC 2.7.8.-). Catalysed by cardiolipin synthase A/B: clsA (BS34A_39720), clsB (BS34A_40340), ywiE (BS34A_40390).

Other genes on the map
ytpA (BS34A_33170): phospholipase YtpA [K01048; EC 3.1.1.5]

Modules complete in this genome
Phosphatidylethanolamine (PE) biosynthesis, PA => PS => PE (M00093)
